Nucleotide interconversion in Bacteroides thetaiotaomicron
Subsystem of Bacteroides thetaiotaomicron VPI-5482 (ModelSEED/ProjectNotebooks), a genome-scale metabolic model of Bacteroides thetaiotaomicron. It holds 7 reactions and 6 genes.
The model file names no subsystems; reactions are grouped by the subsystem or pathway that their identifiers have in BiGG, VMH, KEGG or MetaCyc, so a group may be only a fragment of its pathway.

- 2',3'-Cyclic UMP + H2O ⇌ 3'-UMP + H+ in the cytosol. 2,3-Cyclic UMP 3-nucleotidohydrolase, encoded by BT_1236.
- H2O + 2',3'-Cyclic CMP ⇌ H+ + 3'-CMP in the cytosol. 2,3-Cyclic CMP 3-nucleotidohydrolase, encoded by BT_1236.
- H2O + 2',3'-Cyclic AMP ⇌ 3'-AMP + H+ in the cytosol. 2,3-Cyclic AMP 3-nucleotidohydrolase, encoded by BT_1236.
- 2',3'-Cyclic GMP + H2O ⇌ H+ + Gp in the cytosol. 2,3-Cyclic GMP 3-nucleotidohydrolase, encoded by BT_1236.
- ITP + Cytidine ⇌ CMP + H+ + IDP in the cytosol. ITPcytidine 5-phosphotransferase, encoded by BT_2093 and BT_2060.
- Cytidine + UTP ⇌ CMP + H+ + UDP in the cytosol. UTPcytidine 5-phosphotransferase, encoded by BT_0184 and BT_2527.
- UMP + ATP ⇌ ADP + UDP in the cytosol. uridylate kinase (UMP), encoded by BT_2242.

Genes: BT_1236, BT_2093, BT_2060, BT_0184, BT_2527, BT_2242